One subsystem of EMBL GEMs Roseburia intestinalis L1 82, a genome-scale metabolic model of Roseburia intestinalis L1 82: 3 reactions and 5 genes.
The model file names no subsystems; reactions are grouped by the subsystem or pathway that their identifiers have in BiGG, VMH, KEGG or MetaCyc, so a group may be only a fragment of its pathway.

1. Glutamine synthetase, EC 6.3.1.2
   ATP + L-Glutamate + Ammonium → ADP + L-Glutamine + H+ + Phosphate  (cytosol)
   Genes: WP_006855226.1 or WP_006856979.1

2. Glutamate synthase (NADPH), EC 1.4.1.13
   2-Oxoglutarate + L-Glutamine + H+ + NADPH → 2 L-Glutamate + NADP+  (cytosol)
   Genes: WP_006859062.1 and WP_022112245.1

3. Glutamate dehydrogenase (NADP), EC 1.4.1.4
   L-Glutamate + H2O + NADP+ ⇌ 2-Oxoglutarate + H+ + NADPH + Ammonium  (cytosol)
   Genes: WP_006855284.1

Subsystem: Glutamate metabolism